Nucleotide salvage pathway in Escherichia coli O157 H7 str 1044
Subsystem of AGORA2 Escherichia coli O157 H7 str 1044, a genome-scale metabolic model of Escherichia coli O157 H7 str 1044, version 2.01. It holds 4 reactions and 6 genes.

1. Adenine Phosphoribosyltransferase, EC 2.4.2.7, 2.4.2.8
   Adenine + 5-Phospho-alpha-D-ribose 1-diphosphate -> AMP + Diphosphate  (cytosol)
   Genes: ECOA_RS08545 or WP_001301904.1

2. Guanine Phosphoribosyltransferase, EC 2.4.2.22, 2.4.2.7, 2.4.2.8
   Guanine + 5-Phospho-alpha-D-ribose 1-diphosphate -> GMP + Diphosphate  (cytosol)
   Genes: ECOA_RS05850 or ECOA_RS04075

3. Hypoxanthine Phosphoribosyltransferase (Hypoxanthine), EC 2.4.2.8
   Hypoxanthine + 5-Phospho-alpha-D-ribose 1-diphosphate -> IMP + Diphosphate  (cytosol)
   Genes: ECOA_RS05850

4. uracil phosphoribosyltransferase, EC 2.4.2.9
   5-Phospho-alpha-D-ribose 1-diphosphate + uracil -> Diphosphate + UMP  (cytosol)
   Genes: unknown gene and (ECOA_RS16640 or WP_001295473.1)